Transport, Outer Membrane Porin in an organism or community that the file does not name
Subsystem of lane122s000600_bin.5.s (franciscozorrilla/soil_auxo), a genome-scale metabolic model of an organism or community that the file does not name. It holds 73 reactions and 3 genes.
The model file names no subsystems; reactions are grouped by the subsystem or pathway that their identifiers have in BiGG, VMH, KEGG or MetaCyc, so a group may be only a fragment of its pathway.

1. Meso-2,6-Diaminoheptanedioate transport via diffusion (extracellular to periplasm) (26DAHtex)
   Meso-2,6-Diaminoheptanedioate [extracellular space] ⇌ Meso-2,6-Diaminoheptanedioate [periplasm]
   MetaNetX MNXR94741

2. LalaDgluMdap (tripeptide) transport via diffusion (extracellular to periplasm) (3PEPTtex)
   L-alanine-D-glutamate-meso-2,6-diaminoheptanedioate [extracellular space] ⇌ L-alanine-D-glutamate-meso-2,6-diaminoheptanedioate [periplasm]
   MetaNetX MNXR94971

3. 4-hydroxy-benzyl alcohol transport via diffusion (extracellular to periplasm) (4HBAtex)
   4-Hydroxy-benzyl alcohol [extracellular space] ⇌ 4-Hydroxy-benzyl alcohol [periplasm]
   Genes: NODE_34_length_4186_cov_1_444877_6 or NODE_47_length_3964_cov_1_500129_2
   MetaNetX MNXR95007

4. Acetate transport via diffusion (extracellular to periplasm) (ACtex)
   Acetate [extracellular space] ⇌ Acetate [periplasm]
   Genes: NODE_34_length_4186_cov_1_444877_6 or NODE_47_length_3964_cov_1_500129_2
   Rhea 27814, 27815; MetaNetX MNXR95431

5. L-arginine transport via diffusion (extracellular to periplasm) (ARGtex)
   L-Arginine [extracellular space] ⇌ L-Arginine [periplasm]
   Rhea 32143, 32144; MetaNetX MNXR95951

6. L-asparagine transport via diffusion (extracellular to periplasm) (ASNtex)
   L-Asparagine [extracellular space] ⇌ L-Asparagine [periplasm]
   MetaNetX MNXR96069

7. Butanesulfonate transport via diffusion (extracellular to periplasm) (BUTSO3tex)
   Butanesulfonate [extracellular space] ⇌ Butanesulfonate [periplasm]
   Genes: NODE_34_length_4186_cov_1_444877_6 or NODE_47_length_3964_cov_1_500129_2
   MetaNetX MNXR96351

8. Butyrate transport via diffusion (extracellular to periplasm) (BUTtex)
   Butyrate (n-C4:0) [extracellular space] ⇌ Butyrate (n-C4:0) [periplasm]
   Genes: NODE_34_length_4186_cov_1_444877_6 or NODE_47_length_3964_cov_1_500129_2
   MetaNetX MNXR96352

9. Calcium (Ca+2) transport via diffusion (extracellular to periplasm) (CA2tex), EC 3.6.3.8
   Calcium [extracellular space] ⇌ Calcium [periplasm]
   Genes: NODE_34_length_4186_cov_1_444877_6 or NODE_47_length_3964_cov_1_500129_2
   Rhea 29671, 29672; MetaNetX MNXR96436

10. Cadmium (Cd+2) transport via diffusion (extracellular to periplasm) (CD2tex)
   Cadmium [extracellular space] ⇌ Cadmium [periplasm]
   Genes: NODE_34_length_4186_cov_1_444877_6 or NODE_47_length_3964_cov_1_500129_2
   Rhea 28707, 28708; MetaNetX MNXR96499

11. Chloride (Cl-1) transport via diffusion (extracellular to periplasm) (CLtex)
   Chloride [extracellular space] ⇌ Chloride [periplasm]
   Genes: NODE_34_length_4186_cov_1_444877_6 or NODE_47_length_3964_cov_1_500129_2
   Rhea 29823, 29824; MetaNetX MNXR96797

12. Chloramphenicol transport via diffusion (extracellular to periplasm) (CMtex)
   Chloramphenicol [extracellular space] ⇌ Chloramphenicol [periplasm]
   Rhea 35287, 35288; MetaNetX MNXR96808

13. CO2 transport via diffusion (extracellular to periplasm) (CO2tex)
   CO2 [extracellular space] ⇌ CO2 [periplasm]
   Genes: NODE_34_length_4186_cov_1_444877_6 or NODE_47_length_3964_cov_1_500129_2 (can also be spontaneous)
   MetaNetX MNXR96810

14. Cobalt (Co+2) transport via diffusion (extracellular to periplasm) (COBALT2tex)
   Co2+ [extracellular space] ⇌ Co2+ [periplasm]
   Genes: NODE_34_length_4186_cov_1_444877_6 or NODE_47_length_3964_cov_1_500129_2
   Rhea 28578, 28579; MetaNetX MNXR96821

15. Copper (Cu+2) transport via diffusion (extracellular to periplasm) (CU2tex)
   Copper [extracellular space] ⇌ Copper [periplasm]
   Genes: NODE_34_length_4186_cov_1_444877_6 or NODE_47_length_3964_cov_1_500129_2
   Rhea 28703, 28704; MetaNetX MNXR96951

16. L-cysteine transport via diffusion (extracellular to periplasm) (CYStex)
   L-Cysteine [extracellular space] ⇌ L-Cysteine [periplasm]
   Rhea 29655, 29656; MetaNetX MNXR97029

17. D-Alanine transport via diffusion (extracellular to periplasm) (DALAtex)
   D-Alanine [extracellular space] ⇌ D-Alanine [periplasm]
   MetaNetX MNXR95702

18. Decanoate transport via diffusion (extracellular to periplasm) (DCAtex)
   Decanoate (n-C10:0) [extracellular space] ⇌ Decanoate (n-C10:0) [periplasm]
   MetaNetX MNXR97181

19. Doxorubicin transport via diffusion (extracellular to periplasm) (DOXRBCNtex)
   Doxorubicin [extracellular space] ⇌ Doxorubicin [periplasm]
   Rhea 35079, 35080; MetaNetX MNXR97760

20. Ethanesulfonate transport via diffusion (extracellular to periplasm) (ETHSO3tex)
   Ethanesulfonate [extracellular space] ⇌ Ethanesulfonate [periplasm]
   Genes: NODE_34_length_4186_cov_1_444877_6 or NODE_47_length_3964_cov_1_500129_2
   MetaNetX MNXR97978

21. Ethanol transport via diffusion (extracellular to periplasm) (ETOHtex)
   Ethanol [extracellular space] ⇌ Ethanol [periplasm]
   Genes: NODE_34_length_4186_cov_1_444877_6 or NODE_47_length_3964_cov_1_500129_2
   Rhea 35267, 35268; MetaNetX MNXR97980

22. Iron (II) transport via diffusion (extracellular to periplasm) (FE2tex)
   Fe2+ [extracellular space] ⇌ Fe2+ [periplasm]
   Genes: NODE_34_length_4186_cov_1_444877_6 or NODE_47_length_3964_cov_1_500129_2
   Rhea 28486, 28487; MetaNetX MNXR99505

23. Formate transport via diffusion (extracellular to periplasm) (FORtex)
   Formate [extracellular space] ⇌ Formate [periplasm]
   Genes: NODE_34_length_4186_cov_1_444877_6 or NODE_47_length_3964_cov_1_500129_2
   Rhea 29679, 29680; MetaNetX MNXR99620

24. L-fucose transport via diffusion (extracellular to periplasm) (FUCtex)
   L-Fucose [extracellular space] ⇌ L-Fucose [periplasm]
   MetaNetX MNXR99704

25. Fusidic acid transport via diffusion (extracellular to periplasm) (FUSAtex)
   Fusidic acid [extracellular space] ⇌ Fusidic acid [periplasm]
   Rhea 35103, 35104; MetaNetX MNXR99717

26. Glycero-3-phosphoethanolamine transport via diffusion (extracellular to periplasm) (G3PEtex)
   Sn-Glycero-3-phosphoethanolamine [extracellular space] ⇌ Sn-Glycero-3-phosphoethanolamine [periplasm]
   MetaNetX MNXR99884

27. D-galacturonate transport via diffusion (extracellular to periplasm) (GALURtex)
   D-Galacturonate [extracellular space] ⇌ D-Galacturonate [periplasm]
   Genes: NODE_34_length_4186_cov_1_444877_6 or NODE_47_length_3964_cov_1_500129_2
   MetaNetX MNXR100021

28. D-glucuronat transport via diffusion (extracellular to periplasm) (GLCURtex)
   D-Glucuronate [extracellular space] ⇌ D-Glucuronate [periplasm]
   Genes: NODE_34_length_4186_cov_1_444877_6 or NODE_47_length_3964_cov_1_500129_2
   MetaNetX MNXR100235

29. L-glutamine transport via diffusion (extracellular to periplasm) (GLNtex)
   L-Glutamine [extracellular space] ⇌ L-Glutamine [periplasm]
   MetaNetX MNXR100259

30. Glycine betaine transport via diffusion (extracellular to periplasm) (GLYBtex)
   Glycine betaine [extracellular space] ⇌ Glycine betaine [periplasm]
   Rhea 28943, 28944; MetaNetX MNXR100317

31. Glycolate transport via diffusion (extracellular to periplasm) (GLYCLTtex)
   Glycolate [extracellular space] ⇌ Glycolate [periplasm]
   Rhea 29447, 29448; MetaNetX MNXR100333

32. Glycerol transport via diffusion (extracellular to periplasm) (GLYCtex)
   Glycerol [extracellular space] ⇌ Glycerol [periplasm]
   Genes: NODE_34_length_4186_cov_1_444877_6 or NODE_47_length_3964_cov_1_500129_2
   Rhea 29675, 29676; MetaNetX MNXR100343

33. Glutathione transport via diffusion (extracellular to periplasm) (GTHRDtex)
   Reduced glutathione [extracellular space] ⇌ Reduced glutathione [periplasm]
   MetaNetX MNXR100449

34. H2O transport via diffusion (extracellular to periplasm) (H2Otex)
   H2O [extracellular space] ⇌ H2O [periplasm]
   Genes: NODE_34_length_4186_cov_1_444877_6 or NODE_47_length_3964_cov_1_500129_2 or NODE_883_length_1586_cov_1_966865_3 (can also be spontaneous)
   Rhea 29667, 29668; MetaNetX MNXR98641

35. Hydrogen transport via diffusion (extracellular to periplasm) (H2tex)
   Hydrogen [extracellular space] ⇌ Hydrogen [periplasm]
   Genes: NODE_34_length_4186_cov_1_444877_6 or NODE_47_length_3964_cov_1_500129_2
   MetaNetX MNXR100495

36. L-histidine transport via diffusion (extracellular to periplasm) (HIStex)
   L-Histidine [extracellular space] ⇌ L-Histidine [periplasm]
   MetaNetX MNXR100649

37. Hexanoate transport via diffusion (extracellular to periplasm) (HXAtex)
   Hexanoate (n-C6:0) [extracellular space] ⇌ Hexanoate (n-C6:0) [periplasm]
   MetaNetX MNXR100750

38. Hypoxanthine transport via diffusion (extracellular to periplasm) (HYXNtex)
   Hypoxanthine [extracellular space] ⇌ Hypoxanthine [periplasm]
   Genes: NODE_34_length_4186_cov_1_444877_6 or NODE_47_length_3964_cov_1_500129_2
   MetaNetX MNXR100749

39. Proton transport via diffusion (extracellular to periplasm) (Htex)
   H+ [extracellular space] ⇌ H+ [periplasm]
   Genes: NODE_34_length_4186_cov_1_444877_6 or NODE_47_length_3964_cov_1_500129_2
   Rhea 34979, 34980; MetaNetX MNXR100765

40. L-isoleucine transport via diffusion (extracellular to periplasm) (ILEtex)
   L-Isoleucine [extracellular space] ⇌ L-Isoleucine [periplasm]
   Genes: NODE_34_length_4186_cov_1_444877_6 or NODE_47_length_3964_cov_1_500129_2
   MetaNetX MNXR100824

41. Inositol transport via diffusion (extracellular to periplasm) (INSTtex)
   Myo-Inositol [extracellular space] ⇌ Myo-Inositol [periplasm]
   Rhea 32867, 32868; MetaNetX MNXR100848

42. Isethionate transport via diffusion (extracellular to periplasm) (ISETACtex)
   Isethionic acid [extracellular space] ⇌ Isethionic acid [periplasm]
   Genes: NODE_34_length_4186_cov_1_444877_6 or NODE_47_length_3964_cov_1_500129_2
   MetaNetX MNXR100881

43. Potassium transport via diffusion (extracellular to periplasm) (Ktex)
   Potassium [extracellular space] ⇌ Potassium [periplasm]
   Genes: NODE_34_length_4186_cov_1_444877_6 or NODE_47_length_3964_cov_1_500129_2
   Rhea 29463, 29464; MetaNetX MNXR100950

44. L-leucine transport via diffusion (extracellular to periplasm) (LEUtex)
   L-Leucine [extracellular space] ⇌ L-Leucine [periplasm]
   Genes: NODE_34_length_4186_cov_1_444877_6 or NODE_47_length_3964_cov_1_500129_2
   MetaNetX MNXR101057

45. L-lysine transport via diffusion (extracellular to periplasm) (LYStex)
   L-Lysine [extracellular space] ⇌ L-Lysine [periplasm]
   Genes: NODE_34_length_4186_cov_1_444877_6 or NODE_47_length_3964_cov_1_500129_2
   MetaNetX MNXR101269

46. Methanol transport via diffusion (extracellular to periplasm) (MEOHtex)
   Methanol [extracellular space] ⇌ Methanol [periplasm]
   Genes: NODE_34_length_4186_cov_1_444877_6 or NODE_47_length_3964_cov_1_500129_2 (can also be spontaneous)
   Rhea 34871, 34872; MetaNetX MNXR101464

47. L-methionine transport via diffusion (extracellular to periplasm) (METtex)
   L-Methionine [extracellular space] ⇌ L-Methionine [periplasm]
   MetaNetX MNXR101493

48. Magnesium (Mg+2) transport via diffusion (extracellular to periplasm) (MG2tex)
   Magnesium [extracellular space] ⇌ Magnesium [periplasm]
   Genes: NODE_34_length_4186_cov_1_444877_6 or NODE_47_length_3964_cov_1_500129_2
   Rhea 29827, 29828; MetaNetX MNXR101507

49. Manganese (Mn+2) transport via diffusion (extracellular to periplasm) (MNtex)
   Manganese [extracellular space] ⇌ Manganese [periplasm]
   Genes: NODE_34_length_4186_cov_1_444877_6 or NODE_47_length_3964_cov_1_500129_2
   Rhea 28699, 28700; MetaNetX MNXR101670

50. Molybdate transport via diffusion (extracellular to periplasm) (MOBDtex)
   Molybdate [extracellular space] ⇌ Molybdate [periplasm]
   Genes: NODE_34_length_4186_cov_1_444877_6 or NODE_47_length_3964_cov_1_500129_2
   Rhea 34907, 34908; MetaNetX MNXR101690

51. Methanesulfonate transport via diffusion (extracellular to periplasm) (MSO3tex)
   Methanesulfonate [extracellular space] ⇌ Methanesulfonate [periplasm]
   Genes: NODE_34_length_4186_cov_1_444877_6 or NODE_47_length_3964_cov_1_500129_2
   MetaNetX MNXR101742

52. Sodium transport via diffusion (extracellular to periplasm) (NAtex)
   Sodium [extracellular space] ⇌ Sodium [periplasm]
   Genes: NODE_34_length_4186_cov_1_444877_6 or NODE_47_length_3964_cov_1_500129_2
   Rhea 34963, 34964; MetaNetX MNXR101804

53. Ammonia transport via diffusion (extracellular to periplasm) (NH4tex)
   Ammonium [extracellular space] ⇌ Ammonium [periplasm]
   Genes: NODE_34_length_4186_cov_1_444877_6 or NODE_47_length_3964_cov_1_500129_2 (can also be spontaneous)
   Rhea 28747, 28748; MetaNetX MNXR101950

54. Nickel transport via diffusion (extracellular to periplasm) (NI2tex)
   Nickel [extracellular space] ⇌ Nickel [periplasm]
   Genes: NODE_34_length_4186_cov_1_444877_6 or NODE_47_length_3964_cov_1_500129_2
   Rhea 29831, 29832; MetaNetX MNXR101958

55. Nitrite transport via diffusion (extracellular to periplasm) (NO2tex)
   Nitrite [extracellular space] ⇌ Nitrite [periplasm]
   Genes: NODE_34_length_4186_cov_1_444877_6 or NODE_47_length_3964_cov_1_500129_2
   Rhea 28983, 28984; MetaNetX MNXR101912

56. Nitrate transport via diffusion (extracellular to periplasm) (NO3tex)
   Nitrate [extracellular space] ⇌ Nitrate [periplasm]
   Genes: NODE_34_length_4186_cov_1_444877_6 or NODE_47_length_3964_cov_1_500129_2
   Rhea 34923, 34924; MetaNetX MNXR101992

57. Oxygen transport via diffusion (extracellular to periplasm) (O2tex)
   O2 [extracellular space] ⇌ O2 [periplasm]
   Genes: none (spontaneous)
   MetaNetX MNXR102090

58. Octanoate transport via diffusion (extracellular to periplasm) (OCTAtex)
   Octanoate (n-C8:0) [extracellular space] ⇌ Octanoate (n-C8:0) [periplasm]
   Rhea 29759, 29760; MetaNetX MNXR99126

59. Phosphate transport via diffusion (extracellular to periplasm) (PItex)
   Phosphate [extracellular space] ⇌ Phosphate [periplasm]
   Genes: NODE_34_length_4186_cov_1_444877_6 or NODE_47_length_3964_cov_1_500129_2
   Rhea 32823, 32824; MetaNetX MNXR102871

60. Propionate transport via diffusion (PPAtex)
   Propionate (n-C3:0) [extracellular space] ⇌ Propionate (n-C3:0) [periplasm]
   Genes: NODE_34_length_4186_cov_1_444877_6 or NODE_47_length_3964_cov_1_500129_2
   MetaNetX MNXR103094

61. L-proline transport via diffusion (extracellular to periplasm) (PROtex)
   L-Proline [extracellular space] ⇌ L-Proline [periplasm]
   MetaNetX MNXR103213

62. Putrescine transport via diffusion (extracellular to periplasm) (PTRCtex)
   Putrescine [extracellular space] ⇌ Putrescine [periplasm]
   MetaNetX MNXR103339

63. Pyruvate transport via diffusion (extracellular to periplasm) (PYRtex)
   Pyruvate [extracellular space] ⇌ Pyruvate [periplasm]
   Genes: NODE_34_length_4186_cov_1_444877_6 or NODE_47_length_3964_cov_1_500129_2
   MetaNetX MNXR103384

64. Sulfite transport via diffusion (extracellular to periplasm) (SO3tex)
   Sulfite [extracellular space] ⇌ Sulfite [periplasm]
   Genes: NODE_34_length_4186_cov_1_444877_6 or NODE_47_length_3964_cov_1_500129_2
   MetaNetX MNXR104460

65. Sulfate transport via diffusion (extracellular to periplasm) (SO4tex)
   Sulfate [extracellular space] ⇌ Sulfate [periplasm]
   Genes: NODE_34_length_4186_cov_1_444877_6 or NODE_47_length_3964_cov_1_500129_2
   Rhea 34983, 34984; MetaNetX MNXR104469

66. Spermidine transport via diffusion (extracellular to periplasm) (SPMDtex)
   Spermidine [extracellular space] ⇌ Spermidine [periplasm]
   Rhea 35039, 35040; MetaNetX MNXR104495

67. Sulfoaceate transport via diffusion (extracellular to periplasm) (SULFACtex)
   Sulfoacetate [extracellular space] ⇌ Sulfoacetate [periplasm]
   Genes: NODE_34_length_4186_cov_1_444877_6 or NODE_47_length_3964_cov_1_500129_2
   MetaNetX MNXR104646

68. Taurine transport via diffusion (extracellular to periplasm) (TAURtex)
   Taurine [extracellular space] ⇌ Taurine [periplasm]
   Genes: NODE_34_length_4186_cov_1_444877_6 or NODE_47_length_3964_cov_1_500129_2
   MetaNetX MNXR104733

69. L-threonine transport via diffusion (extracellular to periplasm) (THRtex)
   L-Threonine [extracellular space] ⇌ L-Threonine [periplasm]
   Rhea 35019, 35020; MetaNetX MNXR104852

70. Thiosulfate transport via diffusion (extracellular to periplasm) (TSULtex)
   Thiosulfate [extracellular space] ⇌ Thiosulfate [periplasm]
   Genes: NODE_34_length_4186_cov_1_444877_6 or NODE_47_length_3964_cov_1_500129_2
   Rhea 32807, 32808; MetaNetX MNXR104966

71. Tetracycline transport via diffusion (extracellular to periplasm) (TTRCYCtex)
   Tetracycline [extracellular space] ⇌ Tetracycline [periplasm]
   Rhea 35239, 35240; MetaNetX MNXR104976

72. L-valine transport via diffusion (extracellular to periplasm) (VALtex)
   L-Valine [extracellular space] ⇌ L-Valine [periplasm]
   Genes: NODE_34_length_4186_cov_1_444877_6 or NODE_47_length_3964_cov_1_500129_2
   Rhea 29703, 29704; MetaNetX MNXR105190

73. Zinc (Zn+2) transport via diffusion (extracellular to periplasm) (Zn2tex)
   Zinc [extracellular space] ⇌ Zinc [periplasm]
   Genes: NODE_34_length_4186_cov_1_444877_6 or NODE_47_length_3964_cov_1_500129_2
   Rhea 29351, 29352; MetaNetX MNXR105280